Pyrimidine metabolism in Treponema pallidum subsp. pallidum str. Nichols
Subsystem of 243276.9 (emmamglass/PATHGENN), a genome-scale metabolic model of Treponema pallidum subsp. pallidum str. Nichols. It holds 53 reactions and 26 genes.
The model file names no subsystems; reactions are grouped by the subsystem or pathway that their identifiers have in BiGG, VMH, KEGG or MetaCyc, so a group may be only a fragment of its pathway.
Gene identifiers with a prefix, such as ctc:CTC_01706, appear to be sequence matches in KEGG and can belong to other species.

reaction | equation | compartment | EC | gene rule | PMID
rxn38060_c: CARBPSYN-RXN | L-Glutamine + H2CO3 + H2O + 2 ATP -> Phosphate + L-Glutamate + Carbamoylphosphate + 2 ADP + 2 H+ | cytosol | 6.3.5.5 | ctc:CTC_01706 or haxi:HAALTHF_04080n | -
rxn33550_c: ATP:UDP phosphotransferase | UDP + ATP <-> UTP + ADP | cytosol | 2.7.4.6 | tpa:TP_1010 | -
rxn00368_c: UTP:cytidine 5'-phosphotransferase | UTP + Cytidine <-> UDP + CMP + H+ | cytosol | 2.7.1.48 | tpw:TPANIC_0667 | -
rxn00712_c: UTP:uridine 5'-phosphotransferase | UTP + Uridine <-> UDP + H+ + UMP | cytosol | 2.7.1.48 | tpw:TPANIC_0667 | -
rxn31059_c: Rxnqt-4150 | UMP + H2O -> Uridine + Phosphate | cytosol | 3.1.3.5 | sfh:SFHH103_02859 or tpw:TPANIC_0419 or tpa:TP_0104 or pvo:PVOR_03923 | -
rxn01366_c: Uridine:Phosphate Alpha-D-Ribosyltransferase | Phosphate + Uridine <-> Uracil + Ribose 1-phosphate | cytosol | 2.4.2.2, 2.4.2.3 | tpa:TP_1027 | -
rxn29942_c: UMP diphosphorylase | Uracil + PRPP -> PPi + H+ + UMP | cytosol | 2.4.2.9 | tpa:TP_0448 | -
rxn32095_c: Ump Kinase | ATP + H+ + UMP <-> ADP + UDP | cytosol | 2.7.4.14, 2.7.4.22, 2.7.4.4 | tpa:TP_0099 or tpa:TP_0342 | -
rxn00715_c: ITP:uridine 5'-phosphotransferase | ITP + Uridine <-> H+ + IDP + UMP | cytosol | 2.7.1.48 | tpw:TPANIC_0667 | -
rxn00707_c: ITP:cytidine 5'-phosphotransferase | ITP + Cytidine <-> CMP + H+ + IDP | cytosol | 2.7.1.48 | tpw:TPANIC_0667 | -
rxn01679_c: dUTP:uridine 5'-phosphotransferase | Uridine + dUTP <-> H+ + UMP + dUDP | cytosol | 2.7.1.48 | tpw:TPANIC_0667 | -
rxn01370_c: dGTP:uridine 5'-phosphotransferase | dGTP + Uridine <-> H+ + UMP + dGDP | cytosol | 2.7.1.48 | tpw:TPANIC_0667 | -
rxn38833_c: GTP:uridine 5'-phosphotransferase | GTP + Uridine <-> GDP + H+ + UMP | cytosol | 2.7.1.48 | tpw:TPANIC_0667 | -
rxn01674_c: dCTP:uridine 5'-phosphotransferase | Uridine + dCTP <-> H+ + UMP + dCDP | cytosol | 2.7.1.48 | tpw:TPANIC_0667 | -
rxn01516_c: dTTP:uridine 5'-phosphotransferase | Uridine + TTP <-> H+ + UMP + dTDP | cytosol | 2.7.1.48 | tpw:TPANIC_0667 | -
rxn38831_c: ATP:uridine 5'-phosphotransferase | ATP + Uridine <-> ADP + H+ + UMP | cytosol | 2.7.1.48 | tpw:TPANIC_0667 | -
rxn01129_c: dATP:uridine 5'-phosphotransferase | dATP + Uridine <-> H+ + UMP + dADP | cytosol | 2.7.1.48 | tpw:TPANIC_0667 | -
rxn01128_c: dATP:cytidine 5'-phosphotransferase | dATP + Cytidine <-> CMP + H+ + dADP | cytosol | 2.7.1.48 | tpw:TPANIC_0667 | -
rxn32898_c: Dtdp Phosphotransferase | dTDP + ATP <-> TTP + ADP | cytosol | 2.7.4.6 | tpa:TP_1010 | -
rxn01515_c: dTTP:cytidine 5'-phosphotransferase | TTP + Cytidine <-> CMP + H+ + dTDP | cytosol | 2.7.1.48 | tpw:TPANIC_0667 | -
rxn33672_c: Thymidylate Kinase | ATP + H+ + dTMP <-> ADP + dTDP | cytosol | 2.7.4.12, 2.7.4.13, 2.7.4.9 | tpa:TP_0354 | -
rxn32308_c: Dcdp Phosphotransferase | dCDP + ATP <-> dCTP + ADP | cytosol | 2.7.4.6 | tpa:TP_1010 | -
rxn01705_c: dCTP:cytidine 5'-phosphotransferase | dCTP + Cytidine <-> CMP + H+ + dCDP | cytosol | 2.7.1.48 | tpw:TPANIC_0667 | -
rxn28376_c: Cytidylate Kinase | ATP + H+ + dCMP <-> ADP + dCDP | cytosol | 2.7.4.14, 2.7.4.25 | tpa:TP_0342 | -
rxn30430_c: 2'-Deoxycytidine diphosphate:oxidized-thioredoxin 2'-oxidoreductase | CDP + trdrd <-> H2O + dCDP + trdox | cytosol | 1.17.4.1 | tpa:TP_0053 or tpa:TP_1008 | -
rxn32758_c: Thioredoxin Reductase (Nadph) | trdox + NADPH + H+ <-> trdrd + NADP | cytosol | 1.6.4.5, 1.8.1.9 | msal:DSM43276_02439 or tpa:TP_0814 | -
rxn30431_c: 2'-Deoxyuridine 5'-diphosphate:oxidized-thioredoxin | UDP + trdrd <-> H2O + dUDP + trdox | cytosol | 1.17.4.1 | tpa:TP_0053 or tpa:TP_1008 | -
rxn33340_c: Dudp Phosphotransferase | dUDP + ATP <-> dUTP + ADP | cytosol | 2.7.4.6 | tpa:TP_1010 | -
rxn32257_c: Dutp Pyrophosphatase | H2O + dUTP -> dUMP + PPi + 2 H+ | cytosol | 3.6.1.19, 3.6.1.23 | tpa:TP_0778 or tpa:TP_0438 or tpa:TP_0885 | -
rxn31917_c: Dcmp Aminohydrolase | dCMP + H2O + H+ <-> NH3 + dUMP | cytosol | 3.5.4.12 | tpa:TP_0274 | -
rxn29956_c: 5'-Nucleotidase (Dump) | H2O + dUMP -> Deoxyuridine + Phosphate | cytosol | 3.1.3.5 | sfh:SFHH103_02859 or tpw:TPANIC_0419 or tpa:TP_0104 or pvo:PVOR_03923 | -
rxn01799_c: deoxyuridine:orthophosphate 2-deoxy-D-ribosyltransferase | Phosphate + Deoxyuridine <-> deoxyribose-1-phosphate + Uracil | cytosol | 2.4.2.1, 2.4.2.23, 2.4.2.3 | tpa:TP_1027 or tpa:TP_0734 | -
rxn01800_c: Deoxycytidine aminohydrolase | H2O + H+ + Deoxycytidine <-> NH3 + Deoxyuridine | cytosol | 3.5.4.14, 3.5.4.5 | dau:Daud_2046 | -
rxn30447_c: ATP:dUMP phosphotransferase | ATP + H+ + dUMP <-> ADP + dUDP | cytosol | 2.7.4.4, 2.7.4.9 | tpa:TP_0354 | -
rxn01706_c: dUTP:cytidine 5'-phosphotransferase | dUTP + Cytidine <-> CMP + H+ + dUDP | cytosol | 2.7.1.48 | tpw:TPANIC_0667 | -
rxn04464_c: 5,10-Methylenetetrahydrofolate,Nadph:Dump C-Methyltransferase | FADH2 + 5-10-Methylenetetrahydrofolate + dUMP <-> FAD + Tetrahydrofolate + dTMP | cytosol | 2.1.1.148 | tpa:TP_1007 | -
rxn29955_c: 5'-nucleotidase (dTMP) | dTMP + H2O -> Thymidine + Phosphate | cytosol | 3.1.3.35, 3.1.3.5 | sfh:SFHH103_02859 or tpw:TPANIC_0419 or tpa:TP_0104 or pvo:PVOR_03923 | -
rxn01510_c: dGTP:cytidine 5'-phosphotransferase | dGTP + Cytidine <-> CMP + H+ + dGDP | cytosol | 2.7.1.48 | tpw:TPANIC_0667 | -
rxn33463_c: Cytidine Deaminase | H2O + H+ + Cytidine <-> NH3 + Uridine | cytosol | 3.5.4.5 | dau:Daud_2046 | -
rxn33242_c: CTP synthase | H2O + ATP + L-Glutamine + UTP -> ADP + Phosphate + L-Glutamate + CTP + 2 H+ | cytosol | 6.3.4.2 | tph:TPChic_0305 | -
rxn32981_c: ATP:CDP phosphotransferase | CDP + ATP <-> CTP + ADP | cytosol | 2.7.4.6 | tpa:TP_1010 | -
rxn32058_c: Utp:Ammonia Ligase (Adp-Forming) | ATP + NH3 + UTP -> ADP + Phosphate + CTP + 2 H+ | cytosol | 6.3.4.2 | tph:TPChic_0305 | -
rxn00107_c: Atp:2'-Deoxy-5-Hydroxymethylcytidine-5'-Diphosphate Phosphotransferase | 2'-Deoxy-5-hydroxymethylcytidine-5'-diphosphate + ATP <-> 2'-Deoxy-5-hydroxymethylcytidine-5'-triphosphate + ADP | cytosol | 2.7.4.6 | tpa:TP_1010 | -
rxn29952_c: 5'-Nucleotidase (Dcmp) | H2O + dCMP -> Deoxycytidine + Phosphate | cytosol | 3.1.3.-, 3.1.3.5 | sfh:SFHH103_02859 or tpw:TPANIC_0419 or tpa:TP_0104 or pvo:PVOR_03923 | -
rxn32982_c: Cytidine-5'-Monophosphate Phosphohydrolase | CMP + H2O -> Cytidine + Phosphate | cytosol | 3.1.3.5, 3.1.3.91 | sfh:SFHH103_02859 or tpw:TPANIC_0419 or tpa:TP_0104 or pvo:PVOR_03923 | -
rxn00365_c: ATP:cytidine 5'-phosphotransferase | ATP + Cytidine <-> ADP + CMP + H+ | cytosol | 2.7.1.-, 2.7.1.213, 2.7.1.48 | tpw:TPANIC_0667 | -
rxn00369_c: GTP:cytidine 5'-phosphotransferase | GTP + Cytidine <-> GDP + CMP + H+ | cytosol | 2.7.1.-, 2.7.1.48 | tpw:TPANIC_0667 | -
rxn19341_c: 2',3'-Cyclic UMP 3'-nucleotidohydrolase | 2',3'-Cyclic UMP + H2O <-> 3'-UMP + H+ | cytosol | 3.1.4.16 | pvo:PVOR_03923 or pxl:BS614_05930 | -
rxn17767_c: 3'-nucleotidase (3'-UMP) | H2O + 3'-UMP -> Phosphate + Uridine | cytosol | 3.1.3.6 | pvo:PVOR_03923 or pxl:BS614_05930 | -
rxn19340_c: 2',3'-Cyclic CMP 3'-nucleotidohydrolase | 2',3'-Cyclic CMP + H2O <-> 3'-CMP + H+ | cytosol | 3.1.4.16 | pvo:PVOR_03923 or pxl:BS614_05930 | -
rxn17766_c: 3'-nucleotidase (3'-cMP) | H2O + 3'-CMP -> Phosphate + Cytidine | cytosol | 3.1.3.6 | pvo:PVOR_03923 or pxl:BS614_05930 | -
rxn27766_c: Cytidylate Kinase | ATP + CMP + H+ <-> ADP + CDP | cytosol | 2.7.4.14, 2.7.4.25 | tpa:TP_0342 | -
rxn00717_c: Cytosine aminohydrolase | Cytosine + H2O + H+ -> NH3 + Uracil | cytosol | 3.5.4.1 | - | -